Pathway: Exopolysaccharide biosynthesis - Actinobacillus genomosp. 2
KEGG pathway agk00543
Organism: Actinobacillus genomosp. 2 (Prokaryotes > Bacteria > other Gammaproteobacteria > Actinobacillus)
Projected from a reference pathway through KEGG orthologs, so not all of it need apply to this organism.
Class: Metabolism > Glycan biosynthesis and metabolism

Genes:
- wecA (NYR60_08045): UDP-N-acetylglucosamine--undecaprenyl-phosphate N-acetylglucosaminephosphotransferase [K02851; EC 2.7.8.33, 2.7.8.35]
- rffM (NYR60_08100): lipopolysaccharide N-acetylmannosaminouronosyltransferase [K02852; EC 2.4.1.180]
- NYR60_08090: TDP-N-acetylfucosamine:lipid II N-acetylfucosaminyltransferase [K12582; EC 2.4.1.325]
- cysE (NYR60_08805): serine O-acetyltransferase [K00640; EC 2.3.1.30]
